One subsystem of Results_151012_glucose_0.25_iMM904_NADcorrected_1127_FTHFLm_YPD (tlawrence3/Tasmanian-Devil), a genome-scale metabolic model of Saccharomyces cerevisiae S288C: 11 reactions and 11 genes.
The model file names no subsystems; reactions are grouped by the subsystem or pathway that their identifiers have in BiGG, VMH, KEGG or MetaCyc, so a group may be only a fragment of its pathway.

1. Adenosylhomocysteinase, EC 3.3.1.1
   S Adenosyl L homocysteine + H2O → Adenosine + L_Homocysteine  (cytosol)
   Genes: SAH1

2. Cystathionine beta synthase, EC 4.2.1.22
   L_Homocysteine + L_Serine → L_Cystathionine + H2O  (cytosol)
   Genes: CYS4

3. Cystathionine g lyase, EC 4.4.1.1
   L_Cystathionine + H2O → 2_Oxobutanoate + L_Cysteine + Ammonium  (cytosol)
   Genes: CYS3

4. O succinylhomoserine lyase  elimination   reversible, EC 2.5.1.48, 4.2.99.9, 4.3.1
   H2O + O Succinyl L homoserine ⇌ 2_Oxobutanoate + H + Ammonium + Succinate  (cytosol)
   Genes: YML082W

5. Metb1 (rev), EC 2.5.1.48
   O Acetyl L homoserine + L_Cysteine → Acetate + L_Cystathionine + H  (cytosol)
   Genes: STR2

6. Cystathionine b-lyase, EC 4.4.1.8
   L_Cystathionine + H2O → L_Homocysteine + Ammonium + Pyruvate  (cytosol)
   Genes: IRC7

7. Methionine synthase, EC 2.1.1.13
   5_Methyltetrahydrofolate + L_Homocysteine → H + L_Methionine + 5 6 7 8 Tetrahydrofolate  (cytosol)
   Genes: MET6

8. Methionine adenosyltransferase, EC 2.5.1.6
   ATP + H2O + L_Methionine → S Adenosyl L methionine + Phosphate + Diphosphate  (cytosol)
   Genes: SAM2 or SAM1

9. O-succinylhomoserine lyase (L-cysteine), EC 2.5.1.48
   L_Cysteine + O Succinyl L homoserine → L_Cystathionine + H + Succinate  (cytosol)

10. Homoserine O trans acetylase, EC 2.3.1.31
   Acetyl_CoA + L_Homoserine ⇌ O Acetyl L homoserine + Coenzyme_A  (cytosol)
   Genes: MET2

11. O acetylhomoserine  thiol  lyase, EC 2.5.1.49
   O Acetyl L homoserine + Hydrogen_sulfide → Acetate + H + L_Homocysteine  (cytosol)
   Genes: MET17

Subsystem: Methionine Metabolism